Pathway: Biosynthesis of cofactors - Pseudomonas maumuensis (part 2 of 2)
KEGG pathway pmam01240
Organism: Pseudomonas maumuensis (Prokaryotes > Bacteria > other Gammaproteobacteria > Pseudomonas)
Projected from a reference pathway through KEGG orthologs, so not all of it need apply to this organism.

[Cobalamin biosynthesis, anaerobic, uroporphyrinogen III => sirohydrochlorin => cobyrinate a,c-diamide (module M00924, partly present)]
6. Cobalt-precorrin 4 => Cobalt-precorrin 5A. Cobalt-precorrin 4 + S-Adenosyl-L-methionine <=> Cobalt-precorrin 5A + S-Adenosyl-L-homocysteine (R05810, EC 2.1.1.271). Catalysed by precorrin-4/cobalt-precorrin-4 C11-methyltransferase: cobM (KSS90_14720).
7. Cobalt-precorrin 5A => Cobalt-precorrin 5B. Cobalt-precorrin 5A + H2O <=> Cobalt-precorrin 5B + Acetaldehyde (R07772, EC 3.7.1.12). Catalysed by cobalt-precorrin 5A hydrolase: KSS90_14715; cobalt-precorrin 5A hydrolase / cobalt-factor III methyltransferase / precorrin-3B C17-methyltransferase: cobJ.
8. Cobalt-precorrin 5B => Cobalt-precorrin 6. Cobalt-precorrin 5B + S-Adenosyl-L-methionine <=> Cobalt-precorrin 6 + S-Adenosyl-L-homocysteine (R07773, EC 2.1.1.195). Catalysed by cobalt-precorrin-5B (C1)-methyltransferase: KSS90_22515.
9. Cobalt-precorrin 6 => Cobalt-dihydro-precorrin 6. Cobalt-precorrin 6 + NADH + H+ <=> Cobalt-dihydro-precorrin 6 + NAD+ (R05812, EC 1.3.1.106). Catalysed by precorrin-6A/cobalt-precorrin-6A reductase: KSS90_22520.
10. Cobalt-dihydro-precorrin 6 => Cobalt-precorrin 7. Cobalt-dihydro-precorrin 6 + S-Adenosyl-L-methionine <=> Cobalt-precorrin 7 + S-Adenosyl-L-homocysteine + CO2 (R07774, EC 2.1.1.196). Catalysed by precorrin-6B C5,15-methyltransferase / cobalt-precorrin-6B C5,C15-methyltransferase: cbiE (KSS90_22510).
11. Cobalt-precorrin 7 => Cobalt-precorrin 8. Cobalt-precorrin 7 + S-Adenosyl-L-methionine <=> Cobalt-precorrin 8 + S-Adenosyl-L-homocysteine (R07775, EC 2.1.1.289). Catalysed by precorrin-6B C5,15-methyltransferase / cobalt-precorrin-6B C5,C15-methyltransferase: cbiE.
12. Cobalt-precorrin 8 <=> Cobyrinate (R05814, EC 5.4.99.60). Catalysed by precorrin-8X/cobalt-precorrin-8 methylmutase: KSS90_22500.
13. Cobyrinate => Cob(II)yrinate a,c diamide. Cobyrinate + 2 L-Glutamine + 2 ATP + 2 H2O <=> Cob(II)yrinate a,c diamide + 2 L-Glutamate + 2 ADP + 2 Orthophosphate (R05815, EC 6.3.5.11). Catalysed by cobyrinic acid a,c-diamide synthase: KSS90_06955.

[Cobalamin biosynthesis, aerobic, uroporphyrinogen III => precorrin 2 => cobyrinate a,c-diamide (module M00925, partly present)]
1. Uroporphyrinogen III => Precorrin 2. Reaction R03194 (cysG, KSS90_00770), as in step 6 of module M00846.
2. Precorrin 2 => Precorrin 3A. S-Adenosyl-L-methionine + Precorrin 2 <=> S-Adenosyl-L-homocysteine + Precorrin 3A + H+ (R03948, EC 2.1.1.130). Catalysed by precorrin-2/cobalt-factor-2 C20-methyltransferase: KSS90_22495.
3. Precorrin 3A => Precorrin 3B. Precorrin 3A + Oxygen + NADH + H+ <=> Precorrin 3B + NAD+ + H2O (R05217, EC 1.14.13.83). Catalysed by precorrin-3B synthase: cobG (KSS90_22505).
4. Precorrin 3B => Precorrin 4. S-Adenosyl-L-methionine + Precorrin 3B <=> S-Adenosyl-L-homocysteine + Precorrin 4 (R05180, EC 2.1.1.131). Catalysed by cobalt-precorrin 5A hydrolase / cobalt-factor III methyltransferase / precorrin-3B C17-methyltransferase: cobJ.
5. Precorrin 4 => Precorrin 5. S-Adenosyl-L-methionine + Precorrin 4 <=> S-Adenosyl-L-homocysteine + Precorrin 5 (R05181, EC 2.1.1.133). Catalysed by precorrin-4/cobalt-precorrin-4 C11-methyltransferase: cobM.
6. Precorrin 5 => Precorrin 6X. Precorrin 6X + Acetate + S-Adenosyl-L-homocysteine <=> Precorrin 5 + S-Adenosyl-L-methionine + H2O (R05219, EC 2.1.1.152). Catalysed by precorrin-6A synthase: cobF (KSS90_11905).
7. Precorrin 6X => Precorrin 6Y. Precorrin 6Y + NADP+ <=> Precorrin 6X + NADPH + H+ (R05150, EC 1.3.1.54). Catalysed by precorrin-6A/cobalt-precorrin-6A reductase: KSS90_22520.
8. Precorrin 6Y => Precorrin 8X. 2 S-Adenosyl-L-methionine + Precorrin 6Y <=> 2 S-Adenosyl-L-homocysteine + Precorrin 8X + CO2 (R05149, EC 2.1.1.132). Catalysed by precorrin-6B C5,15-methyltransferase / cobalt-precorrin-6B C5,C15-methyltransferase: cbiE.
9. Precorrin 8X <=> Hydrogenobyrinate (R05177, EC 5.4.99.61). Catalysed by precorrin-8X/cobalt-precorrin-8 methylmutase: KSS90_22500.
10. Hydrogenobyrinate => Hydrogenobyrinate a,c diamide. Hydrogenobyrinate + 2 L-Glutamine + 2 ATP + 2 H2O <=> Hydrogenobyrinate a,c diamide + 2 Orthophosphate + 2 L-Glutamate + 2 ADP (R05224, EC 6.3.5.9). Catalysed by cobyrinic acid a,c-diamide synthase: KSS90_06955.
11. Hydrogenobyrinate a,c diamide => Cob(II)yrinate a,c diamide. Hydrogenobyrinate a,c diamide + Cobalt ion + ATP + H2O <=> Cob(II)yrinate a,c diamide + Orthophosphate + ADP + H+ (R05227, EC 6.6.1.2). Catalysed by cobaltochelatase CobN: cobN (KSS90_14695).

[Pimeloyl-ACP biosynthesis, BioC-BioH pathway, malonyl-ACP => pimeloyl-ACP (module M00572, partly present)]
1. Malonyl-[acyl-carrier protein] => Malonyl-[acp] methyl ester. S-Adenosyl-L-methionine + Malonyl-[acyl-carrier protein] <=> S-Adenosyl-L-homocysteine + Malonyl-[acp] methyl ester (R09543, EC 2.1.1.197). Catalysed by malonyl-CoA O-methyltransferase: bioC (KSS90_01980).
2. Malonyl-[acp] methyl ester => 3-Ketoglutaryl-[acp] methyl ester. Malonyl-[acp] methyl ester + Malonyl-[acyl-carrier protein] <=> 3-Ketoglutaryl-[acp] methyl ester + CO2 + Acyl-carrier protein (R10115, EC 2.3.1.179, 2.3.1.41). Catalysed by 3-oxoacyl-[acyl-carrier-protein] synthase I: fabB (KSS90_08855); 3-oxoacyl-[acyl-carrier-protein] synthase II: fabF (KSS90_18515).
3. 3-Ketoglutaryl-[acp] methyl ester => 3-Hydroxyglutaryl-[acp] methyl ester. 3-Ketoglutaryl-[acp] methyl ester + NADPH + H+ <=> 3-Hydroxyglutaryl-[acp] methyl ester + NADP+ (R10116, EC 1.1.1.100). Catalysed by 3-oxoacyl-[acyl-carrier protein] reductase: KSS90_03720, KSS90_12065, fabG (KSS90_18525), KSS90_18825.
4. 3-Hydroxyglutaryl-[acp] methyl ester => Enoylglutaryl-[acp] methyl ester. 3-Hydroxyglutaryl-[acp] methyl ester <=> Enoylglutaryl-[acp] methyl ester + H2O (R10117, EC 4.2.1.59). Catalysed by 3-hydroxyacyl-[acyl-carrier-protein] dehydratase: fabZ (KSS90_06085).
5. Enoylglutaryl-[acp] methyl ester => Glutaryl-[acp] methyl ester. Reaction R10118. No gene is listed for this step.
6. Glutaryl-[acp] methyl ester => 3-Ketopimeloyl-[acp] methyl ester. Glutaryl-[acp] methyl ester + Malonyl-[acyl-carrier protein] <=> 3-Ketopimeloyl-[acp] methyl ester + CO2 + Acyl-carrier protein (R10119, EC 2.3.1.179, 2.3.1.41). Catalysed by 3-oxoacyl-[acyl-carrier-protein] synthase I: fabB; 3-oxoacyl-[acyl-carrier-protein] synthase II: fabF.
7. 3-Ketopimeloyl-[acp] methyl ester => 3-Hydroxypimeloyl-[acp] methyl ester. 3-Ketopimeloyl-[acp] methyl ester + NADPH + H+ <=> 3-Hydroxypimeloyl-[acp] methyl ester + NADP+ (R10120, EC 1.1.1.100). Catalysed by 3-oxoacyl-[acyl-carrier protein] reductase: KSS90_03720, KSS90_12065, fabG, KSS90_18825.
8. 3-Hydroxypimeloyl-[acp] methyl ester => Enoylpimeloyl-[acp] methyl ester. 3-Hydroxypimeloyl-[acp] methyl ester <=> Enoylpimeloyl-[acp] methyl ester + H2O (R10121, EC 4.2.1.59). Catalysed by 3-hydroxyacyl-[acyl-carrier-protein] dehydratase: fabZ.
9. Enoylpimeloyl-[acp] methyl ester => Pimeloyl-[acyl-carrier protein] methyl ester. Reaction R10122. No gene is listed for this step.
10. Pimeloyl-[acyl-carrier protein] methyl ester => Pimeloyl-[acyl-carrier protein]. Pimeloyl-[acyl-carrier protein] methyl ester + H2O <=> Pimeloyl-[acyl-carrier protein] + Methanol (R09725, EC 3.1.1.85). Catalysed by pimeloyl-[acyl-carrier protein] methyl ester esterase: KSS90_01975.

[Tetrahydrofolate biosynthesis, mediated by ribA and trpF, GTP => THF (module M00840, partly present)]
1. GTP => 2,5-Diamino-6-(5-phospho-D-ribosylamino)pyrimidin-4(3H)-one. Reaction R00425 (ribA, KSS90_02800, KSS90_15240), as in step 1 of module M00125.
2. 2,5-Diamino-6-(5-phospho-D-ribosylamino)pyrimidin-4(3H)-one => Dihydroneopterin phosphate. Reaction R11072. No gene is listed for this step.
3. Dihydroneopterin phosphate => 7,8-Dihydroneopterin. Reaction R04621. No gene is listed for this step.
4. 7,8-Dihydroneopterin => 6-(Hydroxymethyl)-7,8-dihydropterin. 7,8-Dihydroneopterin <=> Glycolaldehyde + 6-(Hydroxymethyl)-7,8-dihydropterin (R03504, EC 4.1.2.25). Catalysed by 7,8-dihydroneopterin aldolase/epimerase/oxygenase: folB (KSS90_02130).
5. 6-(Hydroxymethyl)-7,8-dihydropterin => 6-Hydroxymethyl-7,8-dihydropterin diphosphate. ATP + 6-(Hydroxymethyl)-7,8-dihydropterin <=> AMP + 6-Hydroxymethyl-7,8-dihydropterin diphosphate (R03503, EC 2.7.6.3). Catalysed by 2-amino-4-hydroxy-6-hydroxymethyldihydropteridine diphosphokinase: folK (KSS90_02135), folK (KSS90_22220).
6. From the product of step 4: 6-(Hydroxymethyl)-7,8-dihydropterin => Dihydropteroate. 6-(Hydroxymethyl)-7,8-dihydropterin + 4-Aminobenzoate <=> Dihydropteroate + H2O (R03066, EC 2.5.1.15). Catalysed by dihydropteroate synthase: folP (KSS90_22345).
7. From the product of step 5: 6-Hydroxymethyl-7,8-dihydropterin diphosphate => Dihydropteroate. 6-Hydroxymethyl-7,8-dihydropterin diphosphate + 4-Aminobenzoate <=> Diphosphate + Dihydropteroate (R03067, EC 2.5.1.15). Catalysed by dihydropteroate synthase: folP.
8. Dihydropteroate => Dihydrofolate. ATP + Dihydropteroate + L-Glutamate <=> ADP + Orthophosphate + Dihydrofolate (R02237, EC 6.3.2.12, 6.3.2.17). Catalysed by dihydrofolate synthase / folylpolyglutamate synthase: folC (KSS90_18160).
9. Dihydrofolate <=> Tetrahydrofolate. Tetrahydrofolate + NAD+ <=> Dihydrofolate + NADH + H+ (R00936, EC 1.5.1.3). Catalysed by dihydrofolate reductase: KSS90_24060. Alternatively: Tetrahydrofolate + NADP+ <=> Dihydrofolate + NADPH + H+ (R00939, EC 1.5.1.3). Catalysed by dihydrofolate reductase: KSS90_24060.

[Thiamine biosynthesis, prokaryotes, AIR (+ DXP/glycine) => TMP/TPP (module M00895, partly present)]
1. Sulfur-carrier protein => Adenylyl-[sulfur-carrier protein]. Reaction R07459. No gene is listed for this step.
2. Adenylyl-[sulfur-carrier protein] => Thiocarboxy-[sulfur-carrier protein]. [Enzyme]-S-sulfanylcysteine + Adenylyl-[sulfur-carrier protein] + Reduced acceptor <=> AMP + Thiocarboxy-[sulfur-carrier protein] + [Enzyme]-cysteine + Acceptor (R07461, EC 2.8.1.4). Catalysed by tRNA uracil 4-sulfurtransferase: thiI (KSS90_23595).
3. New starting compound: Glycine => Iminoglycine. Glycine + Oxygen <=> Iminoglycine + Hydrogen peroxide (R07463, EC 1.4.3.19). Catalysed by glycine oxidase: thiO (KSS90_21990).
4. 1-Deoxy-D-xylulose 5-phosphate + Iminoglycine + Thiocarboxy-[sulfur-carrier protein] => 2-[(2R,5Z)-2-Carboxy-4-methylthiazol-5(2H)-ylidene]ethyl phosphate. 1-Deoxy-D-xylulose 5-phosphate + Iminoglycine + Thiocarboxy-[sulfur-carrier protein] <=> 2-[(2R,5Z)-2-Carboxy-4-methylthiazol-5(2H)-ylidene]ethyl phosphate + Sulfur-carrier protein + 2 H2O (R10247, EC 2.8.1.10). Catalysed by thiazole synthase: KSS90_23910.
5. 2-[(2R,5Z)-2-Carboxy-4-methylthiazol-5(2H)-ylidene]ethyl phosphate => 2-(2-Carboxy-4-methylthiazol-5-yl)ethyl phosphate. Reaction R09977. No gene is listed for this step.
6. New starting compound: Aminoimidazole ribotide => 4-Amino-2-methyl-5-(phosphooxymethyl)pyrimidine. Aminoimidazole ribotide + S-Adenosyl-L-methionine <=> 4-Amino-2-methyl-5-(phosphooxymethyl)pyrimidine + 5'-Deoxyadenosine + L-Methionine + Formate + CO (R03472, EC 4.1.99.17). Catalysed by phosphomethylpyrimidine synthase: thiC (KSS90_22980).
7. 4-Amino-2-methyl-5-(phosphooxymethyl)pyrimidine => 4-Amino-5-hydroxymethyl-2-methylpyrimidine diphosphate. ATP + 4-Amino-2-methyl-5-(phosphooxymethyl)pyrimidine <=> ADP + 4-Amino-5-hydroxymethyl-2-methylpyrimidine diphosphate (R04509, EC 2.7.4.7). Catalysed by hydroxymethylpyrimidine/phosphomethylpyrimidine kinase: KSS90_03190.
8. 4-Amino-5-hydroxymethyl-2-methylpyrimidine diphosphate + 2-(2-Carboxy-4-methylthiazol-5-yl)ethyl phosphate => Thiamin monophosphate. 4-Amino-5-hydroxymethyl-2-methylpyrimidine diphosphate + 2-(2-Carboxy-4-methylthiazol-5-yl)ethyl phosphate <=> Thiamin monophosphate + Diphosphate + CO2 (R10712, EC 2.5.1.3). Catalysed by thiamine-phosphate pyrophosphorylase: thiE (KSS90_03185).
9. Thiamin monophosphate => Thiamin diphosphate. ATP + Thiamin monophosphate <=> ADP + Thiamin diphosphate (R00617, EC 2.7.4.16). Catalysed by thiamine-monophosphate kinase: thiL (KSS90_02815).

[De novo pyrimidine biosynthesis, glutamine (+ PRPP) => UMP (module M00051, partly present)]
1. L-Glutamine => Carbamoyl phosphate. 2 ATP + L-Glutamine + HCO3- + H2O <=> 2 ADP + Orthophosphate + L-Glutamate + Carbamoyl phosphate (R00575, EC 6.3.5.5). Catalysed by carbamoyl-phosphate synthase large subunit: carB (KSS90_22375); carbamoyl-phosphate synthase small subunit: carA (KSS90_22380).
2. Carbamoyl phosphate => N-Carbamoyl-L-aspartate. Carbamoyl phosphate + L-Aspartate <=> Orthophosphate + N-Carbamoyl-L-aspartate (R01397, EC 2.1.3.2). Catalysed by aspartate carbamoyltransferase catalytic subunit: KSS90_23355.
3. N-Carbamoyl-L-aspartate => (S)-Dihydroorotate. (S)-Dihydroorotate + H2O <=> N-Carbamoyl-L-aspartate (R01993, EC 3.5.2.3). Catalysed by dihydroorotase: KSS90_12030, pyrC (KSS90_20115), KSS90_23360.
4. (S)-Dihydroorotate => Orotate. (S)-Dihydroorotate + Quinone <=> Orotate + Hydroquinone (R01868, EC 1.3.5.2). Catalysed by dihydroorotate dehydrogenase: KSS90_17885.
5. Orotate + 5-Phospho-alpha-D-ribose 1-diphosphate => Orotidine 5'-phosphate. Orotidine 5'-phosphate + Diphosphate <=> Orotate + 5-Phospho-alpha-D-ribose 1-diphosphate (R01870, EC 2.4.2.10). Catalysed by orotate phosphoribosyltransferase: pyrE (KSS90_24920).
6. Orotidine 5'-phosphate => UMP. Orotidine 5'-phosphate <=> UMP + CO2 (R00965, EC 4.1.1.23). Catalysed by orotidine-5'-phosphate decarboxylase: pyrF (KSS90_19040).

[Pantothenate biosynthesis, valine/L-aspartate => pantothenate (module M00119, partly present)]
1. L-Valine <=> 3-Methyl-2-oxobutanoic acid. L-Valine + 2-Oxoglutarate <=> 3-Methyl-2-oxobutanoic acid + L-Glutamate (R01214, EC 2.6.1.42). Catalysed by branched-chain amino acid aminotransferase: KSS90_14105.
2. 3-Methyl-2-oxobutanoic acid => 2-Dehydropantoate. 5,10-Methylenetetrahydrofolate + 3-Methyl-2-oxobutanoic acid + H2O <=> Tetrahydrofolate + 2-Dehydropantoate (R01226, EC 2.1.2.11). Catalysed by 3-methyl-2-oxobutanoate hydroxymethyltransferase: panB (KSS90_22225).
3. 2-Dehydropantoate => (R)-Pantoate. (R)-Pantoate + NADP+ <=> 2-Dehydropantoate + NADPH + H+ (R02472, EC 1.1.1.169). Catalysed by 2-dehydropantoate 2-reductase: KSS90_09335, KSS90_21065.
4. New starting compound: L-Aspartate => beta-Alanine. Reaction R00489. No gene is listed for this step.
5. (R)-Pantoate + beta-Alanine => Pantothenate. ATP + (R)-Pantoate + beta-Alanine <=> AMP + Diphosphate + Pantothenate (R02473, EC 6.3.2.1). Catalysed by pantoate--beta-alanine ligase: panC (KSS90_22230).

[C1-unit interconversion, prokaryotes (module M00140, partly present)]
1. Tetrahydrofolate => 5,10-Methylenetetrahydrofolate. 5,10-Methylenetetrahydrofolate + Glycine + H2O <=> Tetrahydrofolate + L-Serine (R00945, EC 2.1.2.1). Catalysed by glycine hydroxymethyltransferase: KSS90_01750, KSS90_04050.
2. 5,10-Methylenetetrahydrofolate <=> 5,10-Methenyltetrahydrofolate. 5,10-Methylenetetrahydrofolate + NADP+ <=> 5,10-Methenyltetrahydrofolate + NADPH (R01220, EC 1.5.1.5). Catalysed by methylenetetrahydrofolate dehydrogenase (NADP+) / methenyltetrahydrofolate cyclohydrolase: folD (KSS90_09165).
3. 5,10-Methenyltetrahydrofolate <=> 10-Formyltetrahydrofolate. 5,10-Methenyltetrahydrofolate + H2O <=> 10-Formyltetrahydrofolate + H+ (R01655, EC 3.5.4.9). Catalysed by methylenetetrahydrofolate dehydrogenase (NADP+) / methenyltetrahydrofolate cyclohydrolase: folD.
4. 10-Formyltetrahydrofolate => Tetrahydrofolate. Reaction R00943. No gene is listed for this step.

[Further reactions]
Demethylmenaquinol => Menaquinol. Demethylmenaquinol + S-Adenosyl-L-methionine <=> Menaquinol + S-Adenosyl-L-homocysteine (R09736, EC 2.1.1.163). Catalysed by demethylmenaquinone methyltransferase / 2-methoxy-6-polyprenyl-1,4-benzoquinol methylase: ubiE.
Coproporphyrin III => Fe-coproporphyrin III. Fe-coproporphyrin III + 2 H+ <=> Coproporphyrin III + Fe2+ (R11329, EC 4.99.1.9). Catalysed by protoporphyrin/coproporphyrin ferrochelatase: hemH.
D-Glucose 1-phosphate => UDP-glucose. UTP + D-Glucose 1-phosphate <=> Diphosphate + UDP-glucose (R00289, EC 2.7.7.9). Catalysed by UTP--glucose-1-phosphate uridylyltransferase: galU (KSS90_16340).
UDP-glucose => UDP-glucuronate. UDP-glucose + H2O + 2 NAD+ <=> UDP-glucuronate + 2 NADH + 2 H+ (R00286, EC 1.1.1.22). Catalysed by UDPglucose 6-dehydrogenase: KSS90_13885.
8-Amino-7-(carboxyamino)nonanoate => Dethiobiotin. 8-Amino-7-(carboxyamino)nonanoate + ATP <=> Dethiobiotin + ADP + Orthophosphate (R12934, EC 6.3.3.3). Catalysed by dethiobiotin synthetase: bioD.
Chorismate => 4-Amino-4-deoxychorismate. Chorismate + L-Glutamine <=> 4-Amino-4-deoxychorismate + L-Glutamate (R01716, EC 2.6.1.85). Catalysed by para-aminobenzoate synthetase component I: pabB (KSS90_09355).
4-Amino-4-deoxychorismate => 4-Aminobenzoate. 4-Amino-4-deoxychorismate <=> 4-Aminobenzoate + Pyruvate (R05553, EC 4.1.3.38). Catalysed by 4-amino-4-deoxychorismate lyase: pabC (KSS90_18510).
Phylloquinone => Phylloquinol. Phylloquinone + NADH + H+ <=> Phylloquinol + NAD+ (R03816, EC 1.6.5.2). Catalysed by NAD(P)H dehydrogenase (quinone): KSS90_16205; NAD(P)H dehydrogenase (quinone): wrbA (KSS90_19390).
Heme => Heme O. Heme + H2O + trans,trans-Farnesyl diphosphate <=> Heme O + Diphosphate (R07411, EC 2.5.1.141). Catalysed by heme o synthase: cyoE (KSS90_00310), cyoE (KSS90_21455).
Heme O => Heme A. Heme O + H2O + 2 Acceptor <=> Heme A + 2 Reduced acceptor (R07412, EC 1.17.99.9). Catalysed by heme a synthase: KSS90_00305.
GTP => 7,8-Dihydroneopterin 3'-triphosphate. GTP + H2O <=> 7,8-Dihydroneopterin 3'-triphosphate + Formate (R00424, EC 3.5.4.16). Catalysed by GTP cyclohydrolase IA: folE (KSS90_18995); GTP cyclohydrolase IB: KSS90_25280.
7,8-Dihydroneopterin 3'-triphosphate => 6-Pyruvoyltetrahydropterin. 7,8-Dihydroneopterin 3'-triphosphate <=> 6-Pyruvoyltetrahydropterin + Triphosphate (R04286, EC 4.2.3.12). Catalysed by 6-pyruvoyltetrahydropterin/6-carboxytetrahydropterin synthase: queD (KSS90_09420).
4-Methyl-5-(2-phosphooxyethyl)thiazole + 4-Amino-5-hydroxymethyl-2-methylpyrimidine diphosphate => Thiamin monophosphate. 4-Amino-5-hydroxymethyl-2-methylpyrimidine diphosphate + 4-Methyl-5-(2-phosphooxyethyl)thiazole <=> Diphosphate + Thiamin monophosphate (R03223, EC 2.5.1.3). Catalysed by thiamine-phosphate pyrophosphorylase: thiE.
Menaquinone => Menaquinol. Menaquinone + H+ + NADH <=> Menaquinol + NAD+ (R02964, EC 1.6.5.2). Catalysed by NAD(P)H dehydrogenase (quinone): KSS90_16205; NAD(P)H dehydrogenase (quinone): wrbA.
NAD+ => NADP+. ATP + NAD+ <=> ADP + NADP+ (R00104, EC 2.7.1.23). Catalysed by NAD+ kinase: KSS90_18075.
Dihydrofolate <=> Folate. Dihydrofolate + NAD+ <=> Folate + NADH + H+ (R02235, EC 1.5.1.3). Catalysed by dihydrofolate reductase: KSS90_24060.
Folate => Tetrahydrofolate. Tetrahydrofolate + 2 NAD+ <=> Folate + 2 NADH + 2 H+ (R00937, EC 1.5.1.3). Catalysed by dihydrofolate reductase: KSS90_24060.
Tetrahydrofolate <=> THF-L-glutamate. ATP + Tetrahydrofolate + L-Glutamate <=> ADP + Orthophosphate + THF-L-glutamate (R00942, EC 6.3.2.17). Catalysed by dihydrofolate synthase / folylpolyglutamate synthase: folC.
Folate => Tetrahydrofolate. Tetrahydrofolate + 2 NADP+ <=> Folate + 2 NADPH + 2 H+ (R00940, EC 1.5.1.3). Catalysed by dihydrofolate reductase: KSS90_24060.
Dihydrofolate <=> Folate. Dihydrofolate + NADP+ <=> Folate + NADPH + H+ (R02236, EC 1.5.1.3). Catalysed by dihydrofolate reductase: KSS90_24060.
UDP-glucuronate <=> UDP-D-galacturonate (R01385, EC 5.1.3.6). Catalysed by UDP-glucuronate 4-epimerase: KSS90_13890.
4-Amino-5-hydroxymethyl-2-methylpyrimidine => 4-Amino-2-methyl-5-(phosphooxymethyl)pyrimidine. ATP + 4-Amino-5-hydroxymethyl-2-methylpyrimidine <=> ADP + 4-Amino-2-methyl-5-(phosphooxymethyl)pyrimidine (R03471, EC 2.7.1.49). Catalysed by hydroxymethylpyrimidine/phosphomethylpyrimidine kinase: KSS90_03190.
Enzyme N6-(dihydrolipoyl)lysine <=> Enzyme N6-(lipoyl)lysine. Enzyme N6-(dihydrolipoyl)lysine + NAD+ <=> Enzyme N6-(lipoyl)lysine + NADH + H+ (R07618, EC 1.8.1.4). Catalysed by dihydrolipoyl dehydrogenase: lpdA (KSS90_07890), lpdA (KSS90_08790), lpdA (KSS90_25300).
Pyridoxal <=> Pyridoxal phosphate. ATP + Pyridoxal <=> ADP + Pyridoxal phosphate (R00174, EC 2.7.1.35). Catalysed by pyridoxine kinase: pdxY (KSS90_25250).
L-Methionine => S-Adenosyl-L-methionine. Orthophosphate + Diphosphate + S-Adenosyl-L-methionine <=> ATP + L-Methionine + H2O (R00177, EC 2.5.1.6). Catalysed by S-adenosylmethionine synthetase: metK (KSS90_23185).
Nicotinamide => Nicotinate. Nicotinamide + H2O <=> Nicotinate + Ammonia (R01268, EC 3.5.1.19). Catalysed by nicotinamidase/pyrazinamidase: KSS90_15270.
Nicotinate => Nicotinate D-ribonucleotide. Nicotinate D-ribonucleotide + Diphosphate + ADP + Orthophosphate <=> Nicotinate + 5-Phospho-alpha-D-ribose 1-diphosphate + ATP + H2O + H+ (R01724, EC 6.3.4.21). Catalysed by nicotinate phosphoribosyltransferase: pncB (KSS90_15275), pncB (KSS90_22715).
Cob(I)alamin => Cobamide coenzyme. ATP + Cob(I)alamin <=> Triphosphate + Cobamide coenzyme (R01492, EC 2.5.1.17). Catalysed by cob(I)alamin adenosyltransferase: KSS90_21075; cob(I)alamin adenosyltransferase: cobO.
Pyridoxine <=> Pyridoxine phosphate. ATP + Pyridoxine <=> ADP + Pyridoxine phosphate (R01909, EC 2.7.1.35). Catalysed by pyridoxine kinase: pdxY.
3-(4-Hydroxyphenyl)pyruvate => Homogentisate. 3-(4-Hydroxyphenyl)pyruvate + Oxygen <=> Homogentisate + CO2 (R02521, EC 1.13.11.27). Catalysed by 4-hydroxyphenylpyruvate dioxygenase: hppD (KSS90_11810).
L-Cysteine => [Enzyme]-S-sulfanylcysteine. [Enzyme]-cysteine + L-Cysteine <=> [Enzyme]-S-sulfanylcysteine + L-Alanine (R07460, EC 2.8.1.7). Catalysed by cysteine desulfurase: KSS90_04915, KSS90_14410.
Reduced FMN => Dimethylbenzimidazole. Reduced FMN + Oxygen <=> Dimethylbenzimidazole + D-Erythrose 4-phosphate + H2O (R09083, EC 1.13.11.79). Catalysed by 5,6-dimethylbenzimidazole synthase: bluB (KSS90_06960).
7,8-Dihydrobiopterin => Tetrahydrobiopterin. Tetrahydrobiopterin + NADP+ <=> 7,8-Dihydrobiopterin + NADPH + H+ (R11765, EC 1.5.1.3). Catalysed by dihydrofolate reductase: KSS90_24060.
THF-polyglutamate <=> THF-polyglutamate. ATP + THF-polyglutamate(n) + L-Glutamate <=> ADP + Orthophosphate + THF-polyglutamate(n+1) (R04241, EC 6.3.2.17). Catalysed by dihydrofolate synthase / folylpolyglutamate synthase: folC.

[Modules complete in this genome]
Riboflavin biosynthesis, plants and bacteria, GTP => riboflavin/FMN/FAD (M00125)
Adenine ribonucleotide biosynthesis, IMP => ADP,ATP (M00049)
Pyrimidine ribonucleotide biosynthesis, UMP => UDP/UTP,CDP/CTP (M00052)
NAD biosynthesis, aspartate => quinolinate => NAD (M00115)
Ubiquinone biosynthesis, prokaryotes, chorismate (+ polyprenyl-PP) => ubiquinol (M00117)
Glutathione biosynthesis, glutamate => glutathione (M00118)
Coenzyme A biosynthesis, pantothenate => CoA (M00120)
Heme biosynthesis, plants and bacteria, glutamate => heme (M00121)
Cobalamin biosynthesis, cobyrinate a,c-diamide => cobalamin (M00122)
Biotin biosynthesis, pimeloyl-ACP/CoA => biotin (M00123)
Pyridoxal phosphate biosynthesis, erythrose-4P => pyridoxal-P (M00124)
Siroheme biosynthesis, glutamyl-tRNA => siroheme (M00846)
Lipoic acid biosynthesis, plants and bacteria, octanoyl-ACP => dihydrolipoyl-E2/H (M00881)
Molybdenum cofactor biosynthesis, GTP => molybdenum cofactor (M00880)
